# Two-component system - Rhizobium sp. N1341
KEGG pathway rhn02020
Organism: Rhizobium sp. N1341 (Prokaryotes > Bacteria > Alphaproteobacteria > Rhizobium)
Derived from the reference map by orthology, which does not show that the pathway is active here.
Class: Environmental Information Processing > Signal transduction

## Interactions and regulation (reference wiring, genes placed by orthology)
- Orthophosphate is linked to phoR (relation type not given).
- phoR activates phoB/AMJ98_PE00634 [phoB]/AMJ98_PE00644 [phoB] by phosphorylation.
- phoB/AMJ98_PE00634 [phoB]/AMJ98_PE00644 [phoB] induces expression of AMJ98_CH04332 [ALP].
- Potassium cation is linked to AMJ98_CH03163 [envZ] (relation type not given).
- AMJ98_CH03163 [envZ] activates AMJ98_CH03164 [ompR] by phosphorylation.

## Genes
- phoR (AMJ98_CH00520): phosphate regulon sensor histidine kinase protein [K07636; EC 2.7.13.3]
- phoB (AMJ98_CH00526): phosphate regulon transcriptional regulatory protein PhoB [K07657]
- AMJ98_PE00634: response regulator protein [K07657]
- AMJ98_PE00644: response regulator CheY-like domain-containing protein [K07657]
- AMJ98_CH04332: alkaline phosphatase-like protein [K01077; EC 3.1.3.1]
- AMJ98_CH00521: ABC transporter substrate-binding protein [K02040]
- AMJ98_CH03163: sensor histidine kinase protein [K07638; EC 2.7.13.3]
- AMJ98_CH03164: transcriptional regulatory OmpR protein [K07659]
- degP-1 (AMJ98_CH01157): serine protease Do 1 [K04771; EC 3.4.21.107]
- degP-2 (AMJ98_CH01330): serine protease Do 2 [K04771; EC 3.4.21.107]
- degP-4 (AMJ98_CH02959): serine protease Do 4 [K04771; EC 3.4.21.107]
- AMJ98_PC00043: serine protease Do protein [K04771; EC 3.4.21.107]
- AMJ98_CH01343: RND family efflux transporter protein [K07799]
- mdtC (AMJ98_CH01342): multidrug resistance protein MdtC [K07788]
- AMJ98_CH03293: 5-hydroxyisourate hydrolase protein [K07127; EC 3.5.2.17]
- yedY (AMJ98_CH01742): sulfite reductase catalytic subunit YedY [K07147; EC 1.8.-.-]
- yedZ (AMJ98_CH01741): sulfite reductase heme-binding subunit YedZ [K17247]
- flaC-1 (AMJ98_CH00708): flagellin
